One subsystem of output_orthofinder_from_CFT073 (PaulineGHG/aucomana), a genome-scale metabolic model of an organism or community that the file does not name: 4 reactions and 7 genes.

reaction | equation | compartment | EC | gene rule | PMID
Enolase | 2-phospho-D-glycerate <=> H2O + phosphoenolpyruvate | cytosol | - | LF82_0562 | -
Pyruvate kinase I | H+ + phosphoenolpyruvate + ADP => pyruvate + ATP | cytosol | - | (LF82_1790) or (LF82_1789) | -
Pyruvate dehydrogenase (cytochrome) | pyruvate + coenzyme A + NAD+ => acetyl-CoA + CO2 + NADH | cytosol | - | LF82_1694 | -
Probable phosphoglycerate mutase 2 | 2-phospho-D-glycerate <=> 3-phospho-D-glycerate | cytosol | - | (LF82_0917) or (LF82_3719) or (LF82_0916) | -

Genes: LF82_0562, LF82_0917, LF82_3719, LF82_0916, LF82_1790, LF82_1789, LF82_1694

Subsystem: photosynthetic 3-hydroxybutanoate biosynthesis (engineered)